Pathway: Ribosome - Staphylococcus schleiferi 1360-13
KEGG pathway ssch03010
Organism: Staphylococcus schleiferi 1360-13 (Prokaryotes > Bacteria > Bacilli > Staphylococcus)
Genes are placed on KEGG's reference pathway by orthology. The organism may not use every step.
Class: Genetic Information Processing > Translation

Genes:
LH95_06360: 30S ribosomal protein S1 [K02945]
LH95_07505: 30S ribosomal protein S2 [K02967]
LH95_03005: 30S ribosomal protein S3 [K02982]
LH95_05225: 30S ribosomal protein S4 [K02986]
LH95_03060: 30S ribosomal protein S5 [K02988]
LH95_11430: 30S ribosomal protein S6 [K02990]
LH95_10500: 30S ribosomal protein S7 [K02992]
LH95_03045: 30S ribosomal protein S8 [K02994]
LH95_03140: 30S ribosomal protein S9 [K02996]
LH95_02970: 30S ribosomal protein S10 [K02946]
LH95_03100: 30S ribosomal protein S11 [K02948]
LH95_10505: 30S ribosomal protein S12 [K02950]
LH95_03095: 30S ribosomal protein S13 [K02952]
rpsN (LH95_03040): 30S ribosomal protein S14 [K02954]
LH95_06955: 30S ribosomal protein S14 [K02954]
LH95_07355: 30S ribosomal protein S15 [K02956]
rpsP (LH95_07605): 30S ribosomal protein S16 [K02959]
LH95_03020: 30S ribosomal protein S17 [K02961]
LH95_11420: 30S ribosomal protein S18 [K02963]
LH95_02995: 30S ribosomal protein S19 [K02965]
LH95_05825: 30S ribosomal protein S20 [K02968]
LH95_05875: 30S ribosomal protein S21 [K02970]
LH95_10540: 50S ribosomal protein L1 [K02863]
rplB (LH95_02990): 50S ribosomal protein L2 [K02886]
LH95_02975: 50S ribosomal protein L3 [K02906]
LH95_02980: 50S ribosomal protein L4 [K02926]
LH95_03035: 50S ribosomal protein L5 [K02931]
LH95_03050: 50S ribosomal protein L6 [K02933]
rplL (LH95_10530): 50S ribosomal protein L7/L12 [K02935]
LH95_00085: 50S ribosomal protein L9 [K02939]
LH95_10535: 50S ribosomal protein L10 [K02864]
LH95_10545: 50S ribosomal protein L11 [K02867]
LH95_03135: 50S ribosomal protein L13 [K02871]
LH95_03025: 50S ribosomal protein L14 [K02874]
LH95_03070: 50S ribosomal protein L15 [K02876]
LH95_03010: 50S ribosomal protein L16 [K02878]
LH95_03110: 50S ribosomal protein L17 [K02879]
LH95_03055: 50S ribosomal protein L18 [K02881]
LH95_07590: 50S ribosomal protein L19 [K02884]
LH95_05425: 50S ribosomal protein L20 [K02887]
LH95_05535: 50S ribosomal protein L21 [K02888]
LH95_03000: 50S ribosomal protein L22 [K02890]
LH95_02985: 50S ribosomal protein L23 [K02892]
LH95_03030: 50S ribosomal protein L24 [K02895]
LH95_10820: 50S ribosomal protein L25 [K02897]
LH95_05545: 50S ribosomal protein L27 [K02899]
LH95_07685: 50S ribosomal protein L28 [K02902]
LH95_03015: 50S ribosomal protein L29 [K02904]
LH95_03065: 50S ribosomal protein L30 [K02907]
rpmE2 (LH95_03515): 50S ribosomal protein L31 type B [K02909]
rpmF (LH95_08070): 50S ribosomal protein L32 [K02911]
LH95_06960: 50S ribosomal protein L33 [K02913]
LH95_06030: 50S ribosomal protein L33 [K02913]
LH95_11585: 50S ribosomal protein L34 [K02914]
rpmI (LH95_05420): 50S ribosomal protein L35 [K02916]
rpmJ (LH95_03090): 50S ribosomal protein L36 [K02919]
LH95_10510: ribosomal protein L7Ae [K07590]
LH95_03305: 16S ribosomal RNA [K01977]
LH95_10940: 16S ribosomal RNA [K01977]
LH95_03805: 16S ribosomal RNA [K01977]
LH95_04430: 16S ribosomal RNA [K01977]
LH95_10675: 16S ribosomal RNA [K01977]
LH95_10690: 16S ribosomal RNA [K01977]
LH95_04445: 23S ribosomal RNA [K01980]
LH95_03810: 23S ribosomal RNA [K01980]
LH95_10685: 23S ribosomal RNA [K01980]
LH95_03310: 23S ribosomal RNA [K01980]
LH95_10665: 23S ribosomal RNA [K01980]
LH95_10935: 23S ribosomal RNA [K01980]
LH95_10735: 5S ribosomal RNA [K01985]
LH95_04450: 5S ribosomal RNA [K01985]
LH95_03815: 5S ribosomal RNA [K01985]
LH95_03315: 5S ribosomal RNA [K01985]
LH95_10930: 5S ribosomal RNA [K01985]
LH95_10680: 5S ribosomal RNA [K01985]
LH95_10660: 5S ribosomal RNA [K01985]
